AGORA2 Bacillus cereus E33L: Vitamin B2 metabolism
Organism: Bacillus cereus E33L
13 reactions and 24 genes.

reaction | equation | compartment | EC | gene rule | PMID
DB4PS: 3,4-Dihydroxy-2-butanone-4-phosphate synthase | D-ribulose 5-phosphate(2-) → 3,4-dihydroxy-2-butanone 4-phosphate + Formate + proton | cytosol | 4.1.99.12 | 288681.15.4094_6.peg | -
RBFSa: riboflavin synthase | 4-(1-D-Ribitylamino)-5-aminouracil + 3,4-dihydroxy-2-butanone 4-phosphate → 6,7-Dimethyl-8-(1-D-ribityl)lumazine + 2 Water + hydrogenphosphate | cytosol | 2.5.1.9 | 288681.15.4095_8.peg | -
RBFSb: riboflavin synthase | 2 6,7-Dimethyl-8-(1-D-ribityl)lumazine → 4-(1-D-Ribitylamino)-5-aminouracil + Riboflavin | cytosol | 2.5.1.9 | 288681.15.4093_10.peg | -
RBFK: Riboflavin Kinase | ATP + Riboflavin → ADP + FMN + proton | cytosol | 2.7.1.26 | 288681.15.3781_19_17.peg | -
FMNAT: FMN Adenylyltransferase | ATP + FMN + proton → Flavin adenine dinucleotide oxidized + Diphosphate | cytosol | 2.7.7.2 | 288681.15.3781_19_17.peg | -
DHPPDA2: diaminohydroxyphosphoribosylaminopryrimidine deaminase (25drapp) | 2,5-Diamino-6-(ribosylamino)-4-(3H)-pyrimidinone 5-phosphate + Water + proton → 5-Amino-6-(5-phosphoribosylamino)uracil + Ammonium | cytosol | 3.5.4.26 | 288681.15."3280_2_5.peg or 288681.15.4092_2_5.peg or 288681.15.5636_2_5".peg | -
APRAUR: 5-amino-6-(5-phosphoribosylamino)uracil reductase | 5-Amino-6-(5-phosphoribosylamino)uracil + proton + Nicotinamide adenine dinucleotide phosphate - reduced → 5-Amino-6-(5-phosphoribitylamino)uracil + Nicotinamide adenine dinucleotide phosphate | cytosol | 1.1.1.193 | 288681.15."3280_2_5.peg or 288681.15.4092_2_5.peg or 288681.15.5636_2_5".peg | -
PMDPHT: pyrimidine phosphatase | 5-Amino-6-(5-phosphoribitylamino)uracil + Water → 4-(1-D-Ribitylamino)-5-aminouracil + hydrogenphosphate | cytosol | 3.1.3.- | - | -
FERO: Ferroxidase | 4 Fe2+ + 4 proton + O2 → 4 Fe3+ + 2 Water | cytosol | 1.16.3.1 | BF28_RS05550 or BF28_RS21000 | -
GTPCII: GTP cyclohydrolase II | GTP + 3 Water → 2,5-Diamino-6-hydroxy-4-(5-phosphoribosylamino)-pyrimidine + Formate + 2 proton + Diphosphate | cytosol | 3.5.4.25 | 288681.15."3281.peg or 288681.15.4094_6.peg or 288681.15.5637".peg | -
DHPPDA: diaminohydroxyphosphoribosylaminopyrimidine deaminase | 2,5-Diamino-6-hydroxy-4-(5-phosphoribosylamino)-pyrimidine + Water + proton → 5-Amino-6-(5-phosphoribosylamino)uracil + Ammonium | cytosol | 3.5.4.26 | (BF28_RS01115 or BF28_RS10440 or BF28_RS14410) and (BF28_RS10440 or BF28_RS14410 or BF28_RS01115) | -
GTPDPK: GTP diphosphokinase | ATP + GTP → AMP + Guanosine 3-diphosphate 5-triphosphate + proton | cytosol | 2.7.6.5 | BF28_RS08920 or (WP_001262808.1 or BF28_RS19030 or BF28_RS09225 or BF28_RS24815 or WP_000456223.1 or WP_001081482.1 or WP_000005708.1) | -
NTD5_a: 5-Nucleotidase (dTMP) | Water + NMN → hydrogenphosphate + N-Ribosylnicotinamide | cytosol | 3.1.3.35, 3.1.3.5, 3.1.3.89 | BF28_RS10485 or BF28_RS15610 | -